C_acetobutylicum (DriesClose/Validation-PaRMMoSaHN): LNT-DEGRADATION
Organism: an organism or community that the file does not name
9 reactions and 9 genes.

1. ATP phosphohydrolase (disaccharide-importing), EC 3.6.3.18
   H2O [cytosol] + ATP [cytosol] + LACT [extracellular space] => Phosphate [cytosol] + H+ [cytosol] + ADP [cytosol] + LACT [cytosol]
   Genes: BCPNCO_04455 or BCPNCO_16550

2. Lactose galactohydrolase, EC 3.2.1.23
   H2O + LACT => D-Glucose + Galactose  (cytosol)
   Genes: BCPNCO_02160 or BCPNCO_03970 or BCPNCO_05725 or BCPNCO_07340 or BCPNCO_07355 or BCPNCO_15145 or BCPNCO_19160

3. Lactose galactohydrolase, EC 3.2.1.23
   H2O + LACT => Galactose + ALPHA-D-GLUCOSE  (cytosol)
   Genes: BCPNCO_02160 or BCPNCO_03970 or BCPNCO_05725 or BCPNCO_07340 or BCPNCO_07355 or BCPNCO_15145 or BCPNCO_19160

4. ATP phosphohydrolase (disaccharide-importing), EC 3.6.3.18, 7.5.2.2
   H2O [cytosol] + ATP [cytosol] + Amylotriose [extracellular space] => Phosphate [cytosol] + H+ [cytosol] + ADP [cytosol] + Amylotriose [cytosol]
   Genes: BCPNCO_04455 or BCPNCO_16550

5. ATP phosphohydrolase (disaccharide-importing), EC 3.6.3.18
   H2O [cytosol] + ATP [cytosol] + Maltoheptaose [extracellular space] => Phosphate [cytosol] + H+ [cytosol] + ADP [cytosol] + Maltoheptaose [cytosol]
   Genes: BCPNCO_04455 or BCPNCO_16550

6. ATP phosphohydrolase (disaccharide-importing), EC 3.6.3.18
   H2O [cytosol] + ATP [cytosol] + TRHL [extracellular space] => Phosphate [cytosol] + H+ [cytosol] + ADP [cytosol] + TRHL [cytosol]
   Genes: BCPNCO_04455 or BCPNCO_16550

7. ATP phosphohydrolase (disaccharide-importing), EC 3.6.3.18
   H2O [cytosol] + ATP [cytosol] + Stachyose [extracellular space] => Phosphate [cytosol] + H+ [cytosol] + ADP [cytosol] + Stachyose [cytosol]
   Genes: BCPNCO_04455 or BCPNCO_16550

8. ATP phosphohydrolase (lbeta-lactose importing), EC 3.6.3.18, 7.5.2.2
   H2O [cytosol] + ATP [cytosol] + beta-Lactose [extracellular space] => Phosphate [cytosol] + H+ [cytosol] + ADP [cytosol] + beta-Lactose [cytosol]
   Genes: BCPNCO_04455 or BCPNCO_16550

9. Lacto-N-biose ABC transporter, EC 3.6.3.18, 7.5.2.2
   H2O [cytosol] + ATP [cytosol] + Lacto-N-biose [extracellular space] => Phosphate [cytosol] + H+ [cytosol] + ADP [cytosol] + Lacto-N-biose [cytosol]
   Genes: BCPNCO_04455 or BCPNCO_16550

Genes: BCPNCO_02160, BCPNCO_03970, BCPNCO_05725, BCPNCO_07340, BCPNCO_07355, BCPNCO_15145, BCPNCO_19160, BCPNCO_04455, BCPNCO_16550